1265.0 (lanl/friendlyNets): Riboflavin metabolism
Organism: Ruminococcus flavefaciens
10 reactions and 6 genes.
The model file names no subsystems; reactions are grouped by the subsystem or pathway that their identifiers have in BiGG, VMH, KEGG or MetaCyc, so a group may be only a fragment of its pathway.

1. D-ribulose 5-phosphate formate-lyase (L-3,4-dihydroxybutan-2-one 4-phosphate-forming), EC 4.1.99.12
   D-Ribulose5-phosphate => Formate + 3-4-dihydroxy-2-butanone4-phosphate + H+  (cytosol)
   Genes: MCM1229617.1

2. 5-amino-6-(D-ribitylamino)uracil butanedionetransferase, EC 2.5.1.78
   4--1-D-Ribitylamino-5-aminouracil + 3-4-dihydroxy-2-butanone4-phosphate => 6-7-Dimethyl-8--1-D-ribityllumazine + 2 H2O + Phosphate + H+  (cytosol)
   Genes: MCM1229620.1

3. 6,7-Dimethyl-8-(1-D-ribityl)lumazine:6,7-dimethyl-8-(1-D-ribityl)lumazine 2,3-butanediyltransferase, EC 2.5.1.9
   H+ + 2 6-7-Dimethyl-8--1-D-ribityllumazine => Riboflavin + 4--1-D-Ribitylamino-5-aminouracil  (cytosol)
   Genes: MCM1229615.1

4. ATP:riboflavin 5'-phosphotransferase, EC 2.7.1.26
   Riboflavin + ATP => FMN + ADP + H+  (cytosol)
   Genes: MCM1228941.1

5. ATP:FMN adenylyltransferase, EC 2.7.7.2
   ATP + FMN => PPi + FAD  (cytosol)
   Genes: MCM1228941.1

6. GTP 7,8-8,9-dihydrolase (diphosphate-forming), EC 3.5.4.25
   3 H2O + GTP => 2,5-Diamino-6-(5'-phosphoribosylamino)-4-pyrimidineone + PPi + Formate + 3 H+  (cytosol)
   Genes: MCM1229363.1 or MCM1229617.1

7. 2,5-Diamino-6-hydroxy-4-(5-phosphoribosylamino)-pyrimidine 2-aminohydrolase, EC 3.5.4.26
   H2O + H+ + 2,5-Diamino-6-(5'-phosphoribosylamino)-4-pyrimidineone => 5-Amino-6--5-phosphoribosylaminouracil + NH3  (cytosol)
   Genes: MCM1229614.1

8. 5-amino-6-(5-phosphoribitylamino)uracil:NADP+ 1'-oxidoreductase, EC 1.1.1.193
   5-Amino-6--5-phosphoribitylaminouracil + NADP <=> NADPH + H+ + 5-Amino-6--5-phosphoribosylaminouracil  (cytosol)
   Genes: MCM1229614.1

9. 2,5-diamino-6-(5-phospho-D-ribitylamino)pyrimidin-4(3H)-one:NAD+ 1'-oxidoreductase, EC 1.1.1.302
   NADH + H+ + 2,5-Diamino-6-(5'-phosphoribosylamino)-4-pyrimidineone => NAD + 2,5-diamino-6-ribitylamino-4(3H)-pyrimidinone 5'-phosphate  (cytosol)

10. 2,5-diamino-6-ribitylamino-4(3H)-pyrimidinone 5'-phosphate deaminase, EC 3.5.4.-
   2,5-diamino-6-ribitylamino-4(3H)-pyrimidinone 5'-phosphate + H2O + H+ => NH3 + 5-Amino-6--5-phosphoribitylaminouracil  (cytosol)
   Genes: MCM1229614.1